One subsystem of Path2Models BMID000000142082, a genome-scale metabolic model of Nocardia brasiliensis ATCC 700358: 11 reactions and 30 genes.
The model assigns no subsystems; reactions are grouped by the KEGG pathway of their KEGG reaction, so a group may be only a fragment of its pathway. Arrows are two-way because the pipeline did not curate directions.

reaction | equation | compartment | EC | gene rule | PMID
(S)-3-Hydroxybutanoyl-CoA hydro-lyase | H2O + crotonoyl-CoA(4-) ⇌ (S)-3-hydroxybutanoyl-CoA(4-) | intracellular | 4.2.1.-, 4.2.1.116, 4.2.1.17, 4.2.1.55 | O3I_001385 or O3I_002090 or O3I_002770 or O3I_002830 or O3I_002925 or O3I_003790 or O3I_006105 or O3I_006115 or O3I_010045 or O3I_029395 or O3I_032210 or O3I_037745 or O3I_039970 or O3I_040575 | -
4-Nitrophenyl phosphate phosphohydrolase | H2O + 4-nitrophenyl phosphate ⇌ H(+) + 4-nitrophenolate + phosphate | intracellular | 3.1.3.1, 3.1.3.2, 3.1.3.41 | O3I_005360 or O3I_011415 or O3I_028470 or O3I_034135 | -
Benzoyl phosphate phosphohydrolase | H2O + Benzoyl phosphate ⇌ 2 H(+) + benzoate + phosphate | intracellular | 3.6.1.7 | O3I_031385 | -
Acylamide aminohydrolase | H2O + benzamide ⇌ NH4(+) + benzoate | intracellular | 3.5.1.13, 3.5.1.4, 3.5.5.1 | O3I_002170 or O3I_007025 or O3I_007665 or O3I_009705 or O3I_016470 or O3I_020595 or O3I_022955 | -
Anthranilate,NADH:oxygen oxidoreductase (1,2-hydroxylating, deaminating, decarboxylating) | 3 H(+) + NADH(2-) + anthranilate + dioxygen ⇌ CO(2) + NH4(+) + catechol + NAD(+) | intracellular | 1.14.12.1 | O3I_018390 | -
Anthranilate,NADPH:oxygen oxidoreductase (1,2-hydroxylating, deaminating, decarboxylating) | 3 H(+) + anthranilate + dioxygen + NADPH ⇌ CO(2) + NH4(+) + catechol + NADP(+) | intracellular | 1.14.12.1 | O3I_018390 | -
benzoylformate carboxy-lyase (benzaldehyde-forming) | H(+) + phenylglyoxylate ⇌ CO(2) + benzaldehyde | intracellular | 4.1.1.7 | O3I_032800 | -
4-Hydroxybenzoylformate carboxy-lyase | H(+) + 4-hydroxyphenylglyoxylate ⇌ CO(2) + 4-hydroxybenzaldehyde | intracellular | 4.1.1.7 | O3I_032800 | -
anthranilyl-CoA,NADH:oxygen oxidoreductase (de-aromatizing) | H2O + 2 NADP(+) + 2-Amino-5-oxo-cyclohex-1-enecarboxy-CoA ⇌ H(+) + anthraniloyl-CoA(4-) + dioxygen + 2 NADPH | intracellular | 1.14.13.40 | O3I_025330 | -
anthranilyl-CoA,NADH:oxygen oxidoreductase (de-aromatizing) | H2O + 2 NAD(+) + 2-Amino-5-oxo-cyclohex-1-enecarboxy-CoA ⇌ H(+) + 2 NADH(2-) + anthraniloyl-CoA(4-) + dioxygen | intracellular | 1.14.13.40 | O3I_025330 | -
Anthranilate:CoA ligase (AMP-forming) | diphosphate(3-) + anthraniloyl-CoA(4-) + AMP ⇌ CoA + anthranilate + ATP | intracellular | 6.2.1.32 | O3I_025355 | -

Subsystem: Aminobenzoate degradation